# Cardiolipin Biosynthesis CL(i-15:0/i-16:0/i-19:0/i-19:0) (PW545907)

Organism: Mus musculus
Category: Metabolic
Propagated by homology from PW466263

## Description
Cardiolipin (CL) is an important component of the inner mitochondrial membrane where it constitutes about 20% of the total lipid composition. It is essential for the optimal function of numerous enzymes that are involved in mitochondrial energy metabolism (Wikipedia). Cardiolipin biosynthesis occurs mainly in the mitochondria, but there also exists an alternative synthesis route for CDP-diacylglycerol that takes place in the endoplasmic reticulum. This second route may supplement this pathway. All membrane-localized enzymes are coloured dark green in the image. First, dihydroxyacetone phosphate (or glycerone phosphate) from glycolysis is used by the cytosolic enzyme glycerol-3-phosphate dehydrogenase [NAD(+)] to synthesize sn-glycerol 3-phosphate. Second, the mitochondrial outer membrane enzyme glycerol-3-phosphate acyltransferase esterifies an acyl-group to the sn-1 position of sn-glycerol 3-phosphate to form 1-acyl-sn-glycerol 3-phosphate (lysophosphatidic acid or LPA). Third, the enzyme 1-acyl-sn-glycerol-3-phosphate acyltransferase converts LPA into phosphatidic acid (PA or 1,2-diacyl-sn-glycerol 3-phosphate) by esterifying an acyl-group to the sn-2 position of the glycerol backbone. PA is then transferred to the inner mitochondrial membrane to continue cardiolipin synthesis. Fourth, magnesium-dependent phosphatidate cytidylyltransferase catalyzes the conversion of PA into CDP-diacylglycerol. Fifth, CDP-diacylglycerol--glycerol-3-phosphate 3-phosphatidyltransferase synthesizes phosphatidylglycerophosphate (PGP). Sixth, phosphatidylglycerophosphatase and protein-tyrosine phosphatase dephosphorylates PGP to form phosphatidylglycerol (PG). Last, cardiolipin synthase catalyzes the synthesis of cardiolipin by transferring a phosphatidyl group from a second CDP-diacylglycerol to PG. It requires a divalent metal cation cofactor.

## Proteins
Glycerol-3-phosphate dehydrogenase [NAD(+)], cytoplasmic (Gpd1, P13707); Glycerol-3-phosphate dehydrogenase [NAD(+)], cytoplasmic (Gpd1, Q5DTS5); 1-Acyl-sn-glycerol-3-phosphate acyltransferase epsilon (Agpat5, Q9D1E8); 1-acyl-sn-glycerol-3-phosphate acyltransferase epsilon (Agpat5, Q8CGN6); Phosphatidate cytidylyltransferase 2 (Cds2, Q99L43); Phosphatidate cytidylyltransferase 2 (Cds2, Q6NSU1); CDP-diacylglycerol--glycerol-3-phosphate 3-phosphatidyltransferase, mitochondrial (Pgs1, Q8BHF7); CDP-diacylglycerol--glycerol-3-phosphate 3-phosphatidyltransferase, mitochondrial (Pgs1, Q8R4R7); Phosphatidylglycerophosphatase and protein-tyrosine phosphatase 1 (Ptpmt1, Q66GT5); Phosphatidylglycerophosphatase and protein-tyrosine phosphatase 1 (Ptpmt1, Q9D622); Glycerol-3-phosphate acyltransferase; Cardiolipin synthase

## Genes in the diagram
Gpam, Crls1

## Metabolites
CDP-DG(i-15:0/i-16:0); CDP-DG(i-19:0/i-19:0); Coenzyme A; Cytidine monophosphate; Cytidine triphosphate; Dihydroxyacetone phosphate; Glycerol 3-phosphate; Hydrogen Ion; Isohexadecanoyl-CoA; Isopentadecanoyl-CoA; LysoPA(i-15:0/0:0); NAD; NADH; PG(16:0/16:0); Phosphate; Pyrophosphate; Water

## Reactions among these elements
1. Dihydroxyacetone phosphate + NADH => Glycerol 3-phosphate + NAD; enzyme: Glycerol-3-phosphate dehydrogenase [NAD(+)], cytoplasmic (Gpd1)
2. Isopentadecanoyl-CoA + Glycerol 3-phosphate => Coenzyme A + LysoPA(i-15:0/0:0); enzyme: Glycerol-3-phosphate acyltransferase